One subsystem of S_flexneri (behzadk/ParaGEM), a genome-scale metabolic model of an organism or community that the file does not name: 3 reactions and 3 genes.
The model file names no subsystems; reactions are grouped by the subsystem or pathway that their identifiers have in BiGG, VMH, KEGG or MetaCyc, so a group may be only a fragment of its pathway.

1. Glycine C acetyltransferase  irreversible, EC 2.3.1.37
   L-2-Amino-3-oxobutanoate + CoA -> Acetyl-CoA + Glycine  (cytosol)
   Genes: AAP19087_1

2. L-allo-Threonine Aldolase, EC 4.1.2.5
   L-Allo-threonine -> Acetaldehyde + Glycine  (cytosol)
   Genes: AAP16331_1 or AAP17919_1

3. Threonine aldolase, EC 4.1.2.5
   L-Threonine -> Acetaldehyde + Glycine  (cytosol)
   Genes: AAP16331_1 or AAP17919_1

Subsystem: Glycine, serine, alanine, and threonine metabolism